A KEGG organism pathway
Organism: Escherichia coli O157:H7 Xuzhou21 (EHEC) (Prokaryotes > Bacteria > Enterobacteria > Escherichia)
Derived from the reference map by orthology, which does not show that the pathway is active here.

Reaction sequence 1:
Step 1: Putrescine => gamma-L-Glutamylputrescine. ATP + L-Glutamate + Putrescine <=> ADP + Orthophosphate + gamma-L-Glutamylputrescine (R07414, EC 6.3.1.11). Catalysed by gamma-glutamylputrescine synthase: CDCO157_1794.
Step 2: gamma-L-Glutamylputrescine => gamma-Glutamyl-gamma-aminobutyraldehyde. gamma-L-Glutamylputrescine + H2O + Oxygen <=> gamma-Glutamyl-gamma-aminobutyraldehyde + Ammonia + Hydrogen peroxide (R07415, EC 1.4.3.-). Catalysed by gamma-glutamylputrescine oxidase: CDCO157_1798.
Step 3: gamma-Glutamyl-gamma-aminobutyraldehyde => 4-(L-gamma-Glutamylamino)butanoate. gamma-Glutamyl-gamma-aminobutyraldehyde + NAD+ + H2O <=> 4-(L-gamma-Glutamylamino)butanoate + NADH + H+ (R07417, EC 1.2.1.99). Catalysed by 4-(gamma-glutamylamino)butanal dehydrogenase: CDCO157_1797. Alternatively: gamma-Glutamyl-gamma-aminobutyraldehyde + NADP+ + H2O <=> 4-(L-gamma-Glutamylamino)butanoate + NADPH + H+ (R07418, EC 1.2.1.99). Catalysed by 4-(gamma-glutamylamino)butanal dehydrogenase: CDCO157_1797.
Step 4: 4-(L-gamma-Glutamylamino)butanoate => 4-Aminobutanoate. 4-(L-gamma-Glutamylamino)butanoate + H2O <=> 4-Aminobutanoate + L-Glutamate (R07419, EC 3.5.1.94). Catalysed by gamma-glutamyl-gamma-aminobutyrate hydrolase: puuD (CDCO157_1795).

Reaction sequence 2:
Step 1: L-Arginine => N2-Succinyl-L-arginine. Succinyl-CoA + L-Arginine <=> CoA + N2-Succinyl-L-arginine (R00832, EC 2.3.1.109). Catalysed by arginine N-succinyltransferase: CDCO157_2287.
Step 2: N2-Succinyl-L-arginine => N2-Succinyl-L-ornithine. N2-Succinyl-L-arginine + 2 H2O <=> N2-Succinyl-L-ornithine + CO2 + 2 Ammonia (R04189, EC 3.5.3.23). Catalysed by succinylarginine dihydrolase: CDCO157_2285.
Step 3: N2-Succinyl-L-ornithine => N-Succinyl-L-glutamate 5-semialdehyde. N2-Succinyl-L-ornithine + 2-Oxoglutarate <=> N-Succinyl-L-glutamate 5-semialdehyde + L-Glutamate (R04217, EC 2.6.1.81). Catalysed by succinylornithine aminotransferase: argD (CDCO157_2288).
Step 4: N-Succinyl-L-glutamate 5-semialdehyde => N-Succinyl-L-glutamate. N-Succinyl-L-glutamate 5-semialdehyde + NAD+ + H2O <=> N-Succinyl-L-glutamate + NADH + H+ (R05049, EC 1.2.1.71). Catalysed by succinylglutamic semialdehyde dehydrogenase: astD (CDCO157_2286).
Step 5: N-Succinyl-L-glutamate => L-Glutamate. N-Succinyl-L-glutamate + H2O <=> L-Glutamate + Succinate (R00411, EC 3.5.1.96). Catalysed by succinylglutamate desuccinylase: CDCO157_2284.

Reaction sequence 3:
Step 1: L-Arginine => Agmatine. L-Arginine <=> Agmatine + CO2 (R00566, EC 4.1.1.19). Catalysed by arginine decarboxylase: CDCO157_4784; arginine decarboxylase: CDCO157_3565.
Step 2: Agmatine => Putrescine. Agmatine + H2O <=> Putrescine + Urea (R01157, EC 3.5.3.11). Catalysed by agmatinase: CDCO157_3563.
Step 3: New starting compound: S-Adenosyl-L-methionine => S-Adenosylmethioninamine. S-Adenosyl-L-methionine + H+ <=> S-Adenosylmethioninamine + CO2 (R00178, EC 4.1.1.50). Catalysed by S-adenosylmethionine decarboxylase: CDCO157_0122.
Step 4: S-Adenosylmethioninamine + Putrescine => Spermidine. S-Adenosylmethioninamine + Putrescine <=> 5'-Methylthioadenosine + Spermidine (R01920, EC 2.5.1.16). Catalysed by spermidine synthase: CDCO157_0123.

Reaction sequence 4:
Step 1: L-Glutamate => L-Glutamyl 5-phosphate. ATP + L-Glutamate <=> ADP + L-Glutamyl 5-phosphate (R00239, EC 2.7.2.11). Catalysed by glutamate 5-kinase: CDCO157_0266.
Step 2: L-Glutamyl 5-phosphate => L-Glutamate 5-semialdehyde. L-Glutamate 5-semialdehyde + Orthophosphate + NADP+ <=> L-Glutamyl 5-phosphate + NADPH + H+ (R03313, EC 1.2.1.41). Catalysed by glutamate-5-semialdehyde dehydrogenase: proA (CDCO157_0267).
Step 3: L-Glutamate 5-semialdehyde <=> (S)-1-Pyrroline-5-carboxylate. L-Glutamate 5-semialdehyde <=> (S)-1-Pyrroline-5-carboxylate + H2O (R03314). Non-enzymatic.
Step 4: (S)-1-Pyrroline-5-carboxylate <=> L-Proline. L-Proline + NADP+ <=> (S)-1-Pyrroline-5-carboxylate + NADPH + H+ (R01251, EC 1.5.1.2). Catalysed by pyrroline-5-carboxylate reductase: proC (CDCO157_0424).

Reaction sequence 5:
Step 1: L-Proline => (S)-1-Pyrroline-5-carboxylate. L-Proline + Quinone <=> (S)-1-Pyrroline-5-carboxylate + Hydroquinone (R01253, EC 1.5.5.2). Catalysed by RHH-type transcriptional regulator, proline utilization regulon repressor / proline dehydrogenase / delta 1-pyrroline-5-carboxylate dehydrogenase: putA (CDCO157_1205).
Step 2: (S)-1-Pyrroline-5-carboxylate <=> L-Glutamate 5-semialdehyde. L-Glutamate 5-semialdehyde <=> (S)-1-Pyrroline-5-carboxylate + H2O (R03314). Non-enzymatic.
Step 3: L-Glutamate 5-semialdehyde => L-Glutamate. L-Glutamate 5-semialdehyde + NADP+ + H2O <=> L-Glutamate + NADPH + H+ (R13148, EC 1.2.1.88). Catalysed by RHH-type transcriptional regulator, proline utilization regulon repressor / proline dehydrogenase / delta 1-pyrroline-5-carboxylate dehydrogenase: putA.

Further reactions:
* (S)-1-Pyrroline-5-carboxylate <=> L-Proline. L-Proline + NAD+ <=> (S)-1-Pyrroline-5-carboxylate + NADH + H+ (R01248, EC 1.5.1.2). Catalysed by pyrroline-5-carboxylate reductase: proC.
* L-Ornithine => Putrescine. L-Ornithine <=> Putrescine + CO2 (R00670, EC 4.1.1.17). Catalysed by ornithine decarboxylase: CDCO157_0701, CDCO157_3592.
* 4-Aminobutyraldehyde => 4-Aminobutanoate. 4-Aminobutyraldehyde + NAD+ + H2O <=> 4-Aminobutanoate + NADH + H+ (R02549, EC 1.2.1.19). Catalysed by aminobutyraldehyde dehydrogenase: CDCO157_1893.
* Putrescine => N-Acetylputrescine. Acetyl-CoA + Putrescine <=> CoA + N-Acetylputrescine (R01154, EC 2.3.1.57). Catalysed by diamine N-acetyltransferase: CDCO157_2127.
* Putrescine => 4-Aminobutyraldehyde. Putrescine + 2-Oxoglutarate <=> 4-Aminobutyraldehyde + L-Glutamate (R01155, EC 2.6.1.82). Catalysed by putrescine aminotransferase: CDCO157_3696.
* Creatinine => N-Methylhydantoin. Creatinine + H2O <=> N-Methylhydantoin + Ammonia (R02922, EC 3.5.4.21). Catalysed by cytosine/creatinine deaminase: CDCO157_0378.
* L-Glutamate 5-semialdehyde => L-Glutamate. L-Glutamate 5-semialdehyde + NAD+ + H2O <=> L-Glutamate + NADH + H+ (R00245, EC 1.2.1.88). Catalysed by RHH-type transcriptional regulator, proline utilization regulon repressor / proline dehydrogenase / delta 1-pyrroline-5-carboxylate dehydrogenase: putA.
* (S)-1-Pyrroline-5-carboxylate => L-Glutamate. (S)-1-Pyrroline-5-carboxylate + NAD+ + 2 H2O <=> L-Glutamate + NADH + H+ (R00707, EC 1.2.1.88). Catalysed by RHH-type transcriptional regulator, proline utilization regulon repressor / proline dehydrogenase / delta 1-pyrroline-5-carboxylate dehydrogenase: putA.
* L-1-Pyrroline-3-hydroxy-5-carboxylate => Hydroxyproline. Hydroxyproline + NAD+ <=> L-1-Pyrroline-3-hydroxy-5-carboxylate + NADH + H+ (R03291, EC 1.5.1.2). Catalysed by pyrroline-5-carboxylate reductase: proC.
* L-1-Pyrroline-3-hydroxy-5-carboxylate => Hydroxyproline. Hydroxyproline + NADP+ <=> L-1-Pyrroline-3-hydroxy-5-carboxylate + NADPH + H+ (R03293, EC 1.5.1.2). Catalysed by pyrroline-5-carboxylate reductase: proC.
* L-4-Hydroxyglutamate semialdehyde => L-erythro-4-Hydroxyglutamate. L-erythro-4-Hydroxyglutamate + NADH + H+ <=> L-4-Hydroxyglutamate semialdehyde + NAD+ + H2O (R05051, EC 1.2.1.88). Catalysed by RHH-type transcriptional regulator, proline utilization regulon repressor / proline dehydrogenase / delta 1-pyrroline-5-carboxylate dehydrogenase: putA.
* L-erythro-4-Hydroxyglutamate => (4R)-4-Hydroxy-2-oxoglutarate. L-erythro-4-Hydroxyglutamate + 2-Oxoglutarate <=> (4R)-4-Hydroxy-2-oxoglutarate + L-Glutamate (R05052, EC 2.6.1.1). Catalysed by aspartate aminotransferase: CDCO157_0987.
* L-1-Pyrroline-3-hydroxy-5-carboxylate => L-erythro-4-Hydroxyglutamate. L-1-Pyrroline-3-hydroxy-5-carboxylate + NAD+ + 2 H2O <=> L-erythro-4-Hydroxyglutamate + NADH + H+ (R04444, EC 1.2.1.88). Catalysed by RHH-type transcriptional regulator, proline utilization regulon repressor / proline dehydrogenase / delta 1-pyrroline-5-carboxylate dehydrogenase: putA.
* L-1-Pyrroline-3-hydroxy-5-carboxylate => L-erythro-4-Hydroxyglutamate. L-1-Pyrroline-3-hydroxy-5-carboxylate + NADP+ + 2 H2O <=> L-erythro-4-Hydroxyglutamate + NADPH + H+ (R04445, EC 1.2.1.88). Catalysed by RHH-type transcriptional regulator, proline utilization regulon repressor / proline dehydrogenase / delta 1-pyrroline-5-carboxylate dehydrogenase: putA.

This pathway is Arginine and proline metabolism - Escherichia coli O157:H7 Xuzhou21 (EHEC).
KEGG pathway elx00330
Class: Metabolism > Amino acid metabolism

Modules complete in this genome:
* Polyamine biosynthesis, arginine => agmatine => putrescine => spermidine (M00133)
* GABA biosynthesis, prokaryotes, putrescine => GABA (M00136)
* Proline biosynthesis, glutamate => proline (M00015)
* Arginine succinyltransferase pathway, arginine => glutamate (M00879)
* Proline degradation, proline => glutamate (M00970)
